A KEGG organism pathway
Organism: Paenibacillus sp. JNUCC32 (Prokaryotes > Bacteria > Bacilli > Paenibacillus)
The steps and any description are KEGG's general ones. This genome's genes are matched to them by orthology.
Only part of this genome's gene assignments is listed here.

Reaction sequence 1:
1) IMP => Xanthosine 5'-phosphate. IMP + NAD+ + H2O <=> Xanthosine 5'-phosphate + NADH + H+ (R01130, EC 1.1.1.205). Catalysed by IMP dehydrogenase: guaB (JNUCC32_24705).
2) Xanthosine 5'-phosphate => GMP. ATP + Xanthosine 5'-phosphate + Ammonia <=> AMP + Diphosphate + GMP (R01230, EC 6.3.5.2). Catalysed by GMP synthase (glutamine-hydrolysing): guaA (JNUCC32_20770). Alternatively: ATP + Xanthosine 5'-phosphate + L-Glutamine + H2O <=> AMP + Diphosphate + GMP + L-Glutamate (R01231, EC 6.3.5.2). Catalysed by GMP synthase (glutamine-hydrolysing): guaA.
3) GMP <=> GDP. ATP + GMP <=> ADP + GDP (R00332, EC 2.7.4.8). Catalysed by guanylate kinase: gmk (JNUCC32_15625).
4) GDP <=> GTP. ATP + GDP <=> ADP + GTP (R00330, EC 2.7.4.6). Catalysed by nucleoside-diphosphate kinase: ndk (JNUCC32_14350).

Reaction sequence 2 (genes listed for only part of it):
1) UDP <=> dUDP. Reaction R02018.
2) dUDP <=> dUTP. ATP + dUDP <=> ADP + dUTP (R02331, EC 2.7.4.6). Catalysed by nucleoside-diphosphate kinase: ndk.
3) dUTP => dUMP. dUTP + H2O <=> dUMP + Diphosphate (R02100, EC 3.6.1.23). Catalysed by dUTP diphosphatase: dut (JNUCC32_05235).
4) dUMP => dTMP. dUMP + 5,10-Methylenetetrahydrofolate <=> Dihydrofolate + dTMP (R02101, EC 2.1.1.45). Catalysed by thymidylate synthase: thyA (JNUCC32_13090). Alternatively: 5,10-Methylenetetrahydrofolate + dUMP + NADPH + H+ <=> Tetrahydrofolate + dTMP + NADP+ (R06613, EC 2.1.1.148). Catalysed by thymidylate synthase (FAD): thyX (JNUCC32_31405).
5) dTMP => dTDP. Reaction R02094.
6) dTDP <=> dTTP. ATP + dTDP <=> ADP + dTTP (R02093, EC 2.7.4.6). Catalysed by nucleoside-diphosphate kinase: ndk.

Reaction sequence 3 (genes listed for only part of it):
1) IMP => N6-(1,2-Dicarboxyethyl)-AMP. Reaction R01135.
2) N6-(1,2-Dicarboxyethyl)-AMP => AMP. N6-(1,2-Dicarboxyethyl)-AMP <=> Fumarate + AMP (R01083, EC 4.3.2.2). Catalysed by adenylosuccinate lyase: purB (JNUCC32_20600).
3) AMP <=> ADP. Reaction R00127 or R00333.
4) ADP <=> ATP. ATP + NDP <=> ADP + Nucleoside triphosphate (R00331, EC 2.7.4.6). Catalysed by nucleoside-diphosphate kinase: ndk.

Reaction sequence 4 (genes listed for only part of it):
1) ADP => dADP. Reaction R02017.
2) dADP <=> dATP. ATP + dADP <=> ADP + dATP (R01137, EC 2.7.4.6). Catalysed by nucleoside-diphosphate kinase: ndk.
3) New starting compound: GDP => dGDP. Reaction R02019.
4) dGDP <=> dGTP. ATP + dGDP <=> ADP + dGTP (R01857, EC 2.7.4.6). Catalysed by nucleoside-diphosphate kinase: ndk.
5) New starting compound: CDP => dCDP. Reaction R02024.
6) dCDP <=> dCTP. ATP + dCDP <=> ADP + dCTP (R02326, EC 2.7.4.6). Catalysed by nucleoside-diphosphate kinase: ndk.
7) New starting compound: UDP <=> dUDP. Reaction R02018.
8) dUDP <=> dUTP. Reaction R02331 (ndk), as in step 2 of reaction sequence 2.

Further reactions:
  Inosine <=> Hypoxanthine. Inosine + Orthophosphate <=> Hypoxanthine + alpha-D-Ribose 1-phosphate (R01863, EC 2.4.2.1). Catalysed by purine-nucleoside phosphorylase: deoD (JNUCC32_28670).
  UDP <=> UTP. ATP + UDP <=> ADP + UTP (R00156, EC 2.7.4.6). Catalysed by nucleoside-diphosphate kinase: ndk.
  CTP <=> CDP. ATP + CDP <=> ADP + CTP (R00570, EC 2.7.4.6). Catalysed by nucleoside-diphosphate kinase: ndk.
  Guanosine <=> Guanine. Guanosine + Orthophosphate <=> Guanine + alpha-D-Ribose 1-phosphate (R02147, EC 2.4.2.1). Catalysed by purine-nucleoside phosphorylase: deoD.
  Adenine => Hypoxanthine. Adenine + H2O <=> Hypoxanthine + Ammonia (R01244, EC 3.5.4.2). Catalysed by adenine deaminase: ade (JNUCC32_26685).
  Hypoxanthine => IMP. IMP + Diphosphate <=> Hypoxanthine + 5-Phospho-alpha-D-ribose 1-diphosphate (R01132, EC 2.4.2.8). Catalysed by hypoxanthine phosphoribosyltransferase: hpt (JNUCC32_24815).
  dGTP => Deoxyguanosine. dGTP + H2O <=> Deoxyguanosine + Triphosphate (R01856, EC 3.1.5.1). Catalysed by dGTPase: dgt (JNUCC32_30175).
  Deoxyguanosine <=> Guanine. Deoxyguanosine + Orthophosphate <=> Guanine + 2-Deoxy-D-ribose 1-phosphate (R01969, EC 2.4.2.1). Catalysed by purine-nucleoside phosphorylase: deoD.
  Guanine => GMP. GMP + Diphosphate <=> Guanine + 5-Phospho-alpha-D-ribose 1-diphosphate (R01229, EC 2.4.2.8). Catalysed by hypoxanthine phosphoribosyltransferase: hpt.
  dGMP <=> dGDP. ATP + dGMP <=> ADP + dGDP (R02090, EC 2.7.4.8). Catalysed by guanylate kinase: gmk.
  Uracil => UMP. UMP + Diphosphate <=> Uracil + 5-Phospho-alpha-D-ribose 1-diphosphate (R00966, EC 2.4.2.9). Catalysed by uracil phosphoribosyltransferase: upp (JNUCC32_27195); pyrimidine operon attenuation protein / uracil phosphoribosyltransferase: pyrR (JNUCC32_16165).
  Uridine => UMP. ATP + Uridine <=> ADP + UMP (R00964, EC 2.7.1.48). Catalysed by uridine kinase: udk (JNUCC32_22945).
  Uridine => UMP. GTP + Uridine <=> GDP + UMP (R00968, EC 2.7.1.48). Catalysed by uridine kinase: udk.
  Cytidine => CMP. ATP + Cytidine <=> ADP + CMP (R00513, EC 2.7.1.48). Catalysed by uridine kinase: udk.
  Cytidine => CMP. GTP + Cytidine <=> GDP + CMP (R00517, EC 2.7.1.48). Catalysed by uridine kinase: udk.
  Cytidine => Uridine. Cytidine + H2O <=> Uridine + Ammonia (R01878, EC 3.5.4.5). Catalysed by cytidine deaminase: cdd (JNUCC32_16540).
  Deoxycytidine => Deoxyuridine. Deoxycytidine + H2O <=> Deoxyuridine + Ammonia (R02485, EC 3.5.4.5). Catalysed by cytidine deaminase: cdd.
  dTTP => dTMP. dTTP + H2O <=> dTMP + Diphosphate (R11323, EC 3.6.1.-). Catalysed by nucleoside triphosphate pyrophosphatase: maf (JNUCC32_17775).
  Adenosine <=> Adenine. Adenosine + Orthophosphate <=> Adenine + alpha-D-Ribose 1-phosphate (R01561, EC 2.4.2.1). Catalysed by purine-nucleoside phosphorylase: deoD.
  Xanthine => Xanthosine 5'-phosphate. Xanthosine 5'-phosphate + Diphosphate <=> Xanthine + 5-Phospho-alpha-D-ribose 1-diphosphate (R02142, EC 2.4.2.8). Catalysed by hypoxanthine phosphoribosyltransferase: hpt.
  Xanthosine <=> Xanthine. Xanthosine + Orthophosphate <=> Xanthine + alpha-D-Ribose 1-phosphate (R02297, EC 2.4.2.1). Catalysed by purine-nucleoside phosphorylase: deoD.
  UTP => UMP. UTP + H2O <=> UMP + Diphosphate (R00662, EC 3.6.1.-). Catalysed by nucleoside triphosphate pyrophosphatase: maf.
  CTP => CMP. CTP + H2O <=> CMP + Diphosphate (R00515, EC 3.6.1.-). Catalysed by nucleoside triphosphate pyrophosphatase: maf.
  dIDP <=> dITP. ATP + dIDP <=> ADP + dITP (R03530, EC 2.7.4.6). Catalysed by nucleoside-diphosphate kinase: ndk.
  Deoxyinosine <=> Hypoxanthine. Deoxyinosine + Orthophosphate <=> Hypoxanthine + 2-Deoxy-D-ribose 1-phosphate (R02748, EC 2.4.2.1). Catalysed by purine-nucleoside phosphorylase: deoD.
  IDP <=> ITP. ATP + IDP <=> ADP + ITP (R00722, EC 2.7.4.6). Catalysed by nucleoside-diphosphate kinase: ndk.
  Deoxyadenosine <=> Adenine. Deoxyadenosine + Orthophosphate <=> Adenine + 2-Deoxy-D-ribose 1-phosphate (R02557, EC 2.4.2.1). Catalysed by purine-nucleoside phosphorylase: deoD.

The pathway described above: Nucleotide metabolism - Paenibacillus sp. JNUCC32
KEGG pathway pajn01232
Class: Pathway map

Modules complete in this genome:
  Adenine ribonucleotide biosynthesis, IMP => ADP,ATP (M00049)
  Guanine ribonucleotide biosynthesis, IMP => GDP,GTP (M00050)
  Pyrimidine deoxyribonucleotide biosynthesis, UDP => dTTP (M00938)
